One subsystem of SRR9222242.asm1 (Gibbons-Lab/2021_microbiome_course_data), a genome-scale metabolic model of an organism or community that the file does not name: 3 reactions and 6 genes.
The model file names no subsystems; reactions are grouped by the subsystem or pathway that their identifiers have in BiGG, VMH, KEGG or MetaCyc, so a group may be only a fragment of its pathway.

1. GABA transport via ABC system  periplasm
   4-Aminobutanoate [periplasm] + ATP [cytosol] + H2O [cytosol] => 4-Aminobutanoate [cytosol] + ADP [cytosol] + H+ [cytosol] + Phosphate [cytosol]
   Genes: k141_107_201 and k141_23_57

2. Phenylacetaldehyde transport via ABC system  periplasm
   ATP [cytosol] + H2O [cytosol] + Phenylacetaldehyde [periplasm] => ADP [cytosol] + H+ [cytosol] + Phenylacetaldehyde [cytosol] + Phosphate [cytosol]
   Genes: k141_23_37

3. Urea transport via ABC system (periplasm)
   ATP [cytosol] + H2O [cytosol] + Urea [periplasm] => ADP [cytosol] + H+ [cytosol] + Phosphate [cytosol] + Urea [cytosol]
   Genes: k141_79_206 and k141_79_208 and k141_79_209
   Rhea 32803, 32804; MetaNetX MNXR105155

Genes: k141_107_201, k141_23_57, k141_23_37, k141_79_206, k141_79_208, k141_79_209

Subsystem: Transport, ABC system